Oribacterium sp oral taxon 078 str F0262 (ModelSEED/AGORA2_models): Tyrosine, Tryptophan, and Phenylalanine Metabolism
Organism: Oribacterium sp. oral taxon 078
15 reactions and 15 genes.
The model file names no subsystems; reactions are grouped by the subsystem or pathway that their identifiers have in BiGG, VMH, KEGG or MetaCyc, so a group may be only a fragment of its pathway.

reaction | equation | compartment | EC | gene rule | PMID
DDPA: 3-deoxy-D-arabino-heptulosonate 7-phosphate synthetase | D-Erythrose 4-phosphate + Water + Phosphoenolpyruvate -> 2-Dehydro-3-deoxy-D-arabino-heptonate 7-phosphate + hydrogenphosphate | cytoplasm | 4.1.2.15 | unknown genes and GCWU000341_RS04025 | -
DHQS: 3-dehydroquinate synthase | 2-Dehydro-3-deoxy-D-arabino-heptonate 7-phosphate -> 3-Dehydroquinate + hydrogenphosphate | cytoplasm | 4.2.3.4 | GCWU000341_RS05680 | -
DHQTi: 3-dehydroquinate dehydratase, irreversible | 3-Dehydroquinate -> 3-Dehydroshikimate + Water | cytoplasm | 4.2.1.10 | GCWU000341_RS12800 | -
SHK3Dr: shikimate dehydrogenase | 3-Dehydroshikimate + proton + Nicotinamide adenine dinucleotide phosphate - reduced <-> Nicotinamide adenine dinucleotide phosphate + Shikimate | cytoplasm | 1.1.1.25 | GCWU000341_RS06260 | -
SHKK: shikimate kinase | ATP + Shikimate -> ADP + proton + Shikimate 5-phosphate | cytoplasm | 2.7.1.71 | GCWU000341_RS02315 or GCWU000341_RS12795 | -
PSCVT: 3-phosphoshikimate 1-carboxyvinyltransferase | Phosphoenolpyruvate + Shikimate 5-phosphate <-> 5-O-(1-Carboxyvinyl)-3-phosphoshikimate + hydrogenphosphate | cytoplasm | 2.5.1.19 | GCWU000341_RS06375 | -
CHORS: chorismate synthase | 5-O-(1-Carboxyvinyl)-3-phosphoshikimate -> chorismate + hydrogenphosphate | cytoplasm | 4.2.3.5 | GCWU000341_RS11545 | -
PHETA1: Phenylalanine Transaminase | 2-Oxoglutarate + L-phenylalanine <-> L-glutamate + keto-phenylpyruvate | cytoplasm | 2.6.1.1, 2.6.1.42, 2.6.1.5, 2.6.1.57, 2.6.1.58, 2.6.1.9 | GCWU000341_RS00930 | -
TYRTA: Tyrosine Transaminase | 2-Oxoglutarate + L-tyrosine <-> 3-(4-hydroxyphenyl)pyruvate + L-glutamate | cytoplasm | 2.6.1.1, 2.6.1.5, 2.6.1.57, 2.6.1.9 | GCWU000341_RS01550 or GCWU000341_RS00930 or GCWU000341_RS11065 or GCWU000341_RS00930 | -
PPND: prephenate dehydrogenase | Nicotinamide adenine dinucleotide + Prephenate -> 3-(4-hydroxyphenyl)pyruvate + Carbon dioxide + Nicotinamide adenine dinucleotide - reduced | cytoplasm | 1.3.1.12 | GCWU000341_RS05135 | -
PPND2: PrephenateNADP+ oxidoreductase(decarboxylating) | Nicotinamide adenine dinucleotide phosphate + Prephenate -> 3-(4-hydroxyphenyl)pyruvate + Carbon dioxide + Nicotinamide adenine dinucleotide phosphate - reduced | cytoplasm | 1.3.1.13 | GCWU000341_RS05135 | -
PPNDH: prephenate dehydratase | proton + Prephenate -> Carbon dioxide + Water + keto-phenylpyruvate | cytoplasm | 4.2.1.51 | GCWU000341_RS08005 | -
TRPS1: tryptophan synthase (indoleglycerol phosphate) | C-(3-Indolyl)-glycerol 3-phosphate + L-serine -> Glyceraldehyde 3-phosphate + Water + L-tryptophan | cytoplasm | 4.2.1.20 | GCWU000341_RS03105 and GCWU000341_RS03110 | -
TRPAS2: Tryptophanase (L-tryptophan) | Water + L-tryptophan <-> Indole + Ammonium + Pyruvate | cytoplasm | 4.1.99.1 | - | -
TRPS2: tryptophan synthase (indole) | Indole + L-serine -> Water + L-tryptophan | cytoplasm | 4.2.1.122, 4.2.1.20 | GCWU000341_RS03105 and GCWU000341_RS03110 | -